model_spneumoniaeR6 (BioSystemsUM/biomeneco): Nitrogen metabolism
Organism: an organism or community that the file does not name
7 reactions and 9 genes.

1. 2-Oxoglutarate+NH3+NADPH+H+=>L-Glutamate+NADP++H2O, EC 1.4.1.13, 1.4.1.3, 1.4.1.4
   2-Oxoglutarate + H+ + NH3 + NADPH -> H2O + NADP+ + L-Glutamate  (inlasmic)
   Genes: gdhA [spr1181]
   KEGG R00248

2. ATP+L-Glutamate+NH3=>ADP+Orthophosphate+L-Glutamine, EC 6.3.1.2
   NH3 + ATP + L-Glutamate -> L-Glutamine + Orthophosphate + ADP  (inlasmic)
   Genes: glnA [spr0444]
   KEGG R00253

3. L-Glutamate+NH3=>L-Glutamine+H2O, EC 1.4.1.13, 1.4.7.1, 3.5.1.2, 3.5.1.38, 6.3.5.4, 6.3.5.5
   NH3 + L-Glutamate -> H2O + L-Glutamine  (inlasmic)
   Genes: spr0789 or carA [spr1154] or carB [spr1153]
   KEGG R00256

4. ATP+NH3+CO2=>ADP+Carbamoylphosphate, EC 2.7.2.2
   NH3 + ATP + CO2 -> ADP + Carbamoyl phosphate  (inlasmic)
   Genes: arcC [spr1958]
   KEGG R00150

5. Glycine+Tetrahydrofolate+NAD+=>5,10-Methylenetetrahydrofolate+NH3+CO2+NADH+H+, EC 1.4.4.2, 1.8.1.4, 2.1.2.10
   Tetrahydrofolate + Glycine + NAD+ -> NADH + H+ + NH3 + 5,10-Methylenetetrahydrofolate + CO2  (inlasmic)
   Genes: acoL [spr1048]
   KEGG R01221

6. L-Asparagine+H2O=>L-Aspartate+NH3, EC 3.5.1.1, 3.5.1.38, 3.5.5.4
   H2O + L-Asparagine -> L-Aspartate + NH3  (inlasmic)
   Genes: ansB [spr1812]
   KEGG R00485

7. ATP+L-Aspartate+NH3=>AMP+Diphosphate+L-Asparagine, EC 6.3.1.1, 6.3.5.4
   L-Aspartate + NH3 + ATP -> AMP + L-Asparagine + Diphosphate  (inlasmic)
   Genes: asnA [spr1785]
   KEGG R00483

Genes: gdhA, arcC, ansB, acoL, glnA, spr0789, carA, carB, asnA